model (SysBioInra/RBApy): Reactions with no subsystem
Organism: Arabidopsis thaliana
1 reaction and 1 gene.

- Glycine_m + Tetrahydrofolate + NAD+ ⇌ 5,10-Methylenetetrahydrofolate + NH3_m + CO2_m + NADH + H+_m in the mitochondrion. glycine decarboxylase (EC 2.1.2.10), encoded by AT1G11860.